One subsystem of MEint1953 (celawson87/reverseEcology), a genome-scale metabolic model of an organism or community that the file does not name: 5 reactions and 6 genes.
The model file names no subsystems; reactions are grouped by the subsystem or pathway that their identifiers have in BiGG, VMH, KEGG or MetaCyc, so a group may be only a fragment of its pathway.

1. (3S)-3-Carboxy-3-hydroxypropanoyl-CoA glyoxylate-lyase, EC 4.1.3.24
   Malyl-CoA <-> Glyoxalate + Acetyl-CoA  (cytosol)
   Genes: MEint1953_CDS_4431

2. hydrogen-peroxide:hydrogen-peroxide oxidoreductase, EC 1.11.1.21, 1.11.1.6
   2 H2O2 -> O2 + 2 H2O  (cytosol)
   Genes: MEint1953_CDS_4307

3. 10-Formyltetrahydrofolate amidohydrolase, EC 3.5.1.10
   H2O + 10-Formyltetrahydrofolate -> H+ + Formate + Tetrahydrofolate  (cytosol)
   Genes: MEint1953_CDS_2950

4. Formate:NAD+ oxidoreductase, EC 1.17.1.9, 1.2.1.2
   Formate + NAD -> NADH + CO2  (cytosol)
   Genes: MEint1953_CDS_2378 or MEint1953_CDS_2377

5. (S)-2-Hydroxy-acid:oxygen 2-oxidoreductase, EC 1.1.3.15
   Glycolate + O2 -> Glyoxalate + H2O2  (cytosol)
   Genes: unknown gene and MEint1953_CDS_2475

Genes: MEint1953_CDS_2378, MEint1953_CDS_2377, MEint1953_CDS_4431, MEint1953_CDS_4307, MEint1953_CDS_2950, MEint1953_CDS_2475

Subsystem: Glyoxylate and dicarboxylate metabolism